Path2Models BMID000000141371: genome-scale metabolic model of Nitrosococcus watsoni (strain C-113)
Generated automatically from KEGG and MetaCyc with the SuBliMinaL Toolbox for the Path2Models project (PMID 24180668). The file also holds 1663 placeholder transport steps without genes, one for each metabolite, which are not listed.

The model has 1699 reactions, 3265 metabolites and 1263 genes. Metabolites by compartment: intracellular 1616, extracellular 1616, biomass 33.
The model assigns no subsystems; reactions are grouped by the KEGG pathway of their KEGG reaction, so a group may be only a fragment of its pathway. Arrows are two-way because the pipeline did not curate directions.

Subsystems (reactions, genes):
- Reactions with no subsystem: 638, 428
- Purine metabolism: 79, 115
- Arginine and proline metabolism: 55, 74
- Pyrimidine metabolism: 52, 62
- Fatty acid biosynthesis: 45, 16
- Glycolysis / Gluconeogenesis: 41, 59
- Glycine, serine and threonine metabolism: 39, 57
- Cysteine and methionine metabolism: 39, 42
- Pyruvate metabolism: 38, 58
- Fatty acid degradation: 34, 14
- Porphyrin and chlorophyll metabolism: 32, 34
- Methane metabolism: 29, 62
- Alanine, aspartate and glutamate metabolism: 29, 51
- Phenylalanine, tyrosine and tryptophan biosynthesis: 29, 35
- Amino sugar and nucleotide sugar metabolism: 28, 38
- Folate biosynthesis: 26, 27
- Aminoacyl-tRNA biosynthesis: 26, 51
- Pentose phosphate pathway: 25, 43
- Citrate cycle (TCA cycle): 25, 33
- Carbon fixation pathways in prokaryotes: 25, 49
- Fatty acid elongation: 25, 8
- One carbon pool by folate: 25, 21
- Valine, leucine and isoleucine biosynthesis: 24, 20
- Carbon fixation in photosynthetic organisms: 23, 39
- Starch and sucrose metabolism: 22, 29
- Glyoxylate and dicarboxylate metabolism: 22, 37
- Ubiquinone and other terpenoid-quinone biosynthesis: 21, 16
- Glycerophospholipid metabolism: 21, 28
- Terpenoid backbone biosynthesis: 19, 22
- Pantothenate and CoA biosynthesis: 19, 25
- Lipopolysaccharide biosynthesis: 19, 25
- Valine, leucine and isoleucine degradation: 18, 18
- Biotin metabolism: 18, 16
- Glutathione metabolism: 17, 23
- Butanoate metabolism: 17, 23
- Nitrogen metabolism: 17, 34
- Histidine metabolism: 17, 26
- Nicotinate and nicotinamide metabolism: 17, 23
- Fructose and mannose metabolism: 16, 20
- Lysine degradation: 16, 15
- Lysine biosynthesis: 16, 26
- Vitamin B6 metabolism: 15, 11
- Peptidoglycan biosynthesis: 14, 21
- Tryptophan metabolism: 13, 14
- Sulfur metabolism: 13, 19
- Propanoate metabolism: 12, 16
- Biosynthesis of unsaturated fatty acids: 12, 14
- Riboflavin metabolism: 12, 12
- Thiamine metabolism: 11, 12
- Galactose metabolism: 10, 9
- Phenylalanine metabolism: 10, 12
- Tyrosine metabolism: 9, 6
- Selenocompound metabolism: 9, 12
- Streptomycin biosynthesis: 8, 18
- Benzoate degradation: 7, 7
- Glycerolipid metabolism: 7, 12
- Cyanoamino acid metabolism: 7, 14
- D-Glutamine and D-glutamate metabolism: 6, 22
- alpha-Linolenic acid metabolism: 6, 5
- Steroid degradation: 6, 0
- Inositol phosphate metabolism: 5, 9
- Ascorbate and aldarate metabolism: 5, 7
- Taurine and hypotaurine metabolism: 5, 14
- C5-Branched dibasic acid metabolism: 5, 10
- beta-Alanine metabolism: 5, 8
- Chloroalkane and chloroalkene degradation: 5, 3
- Sesquiterpenoid and triterpenoid biosynthesis: 5, 4
- Pentose and glucuronate interconversions: 4, 8
- Glucosinolate biosynthesis: 4, 3
- Geraniol degradation: 4, 3
- Phosphonate and phosphinate metabolism: 4, 5
- Polyketide sugar unit biosynthesis: 4, 8
- Lipoic acid metabolism: 4, 2
- Carotenoid biosynthesis: 4, 4
- Styrene degradation: 4, 2
- Aminobenzoate degradation: 3, 4
- D-Arginine and D-ornithine metabolism: 3, 1
- D-Alanine metabolism: 3, 7
- Butirosin and neomycin biosynthesis: 3, 3
- Limonene and pinene degradation: 3, 4
- Steroid biosynthesis: 3, 2
- Caprolactam degradation: 3, 5
- Retinol metabolism: 3, 2
- Xylene degradation: 3, 3
- Novobiocin biosynthesis: 2, 5
- Isoquinoline alkaloid biosynthesis: 2, 3
- Tropane, piperidine and pyridine alkaloid biosynthesis: 2, 3
- Naphthalene degradation: 2, 1
- Primary bile acid biosynthesis: 2, 2
- Arachidonic acid metabolism: 2, 3
- Dioxin degradation: 2, 2
- Synthesis and degradation of ketone bodies: 1, 1
- Atrazine degradation: 1, 6
- Benzoxazinoid biosynthesis: 1, 3
- Biosynthesis of vancomycin group antibiotics: 1, 2
- Tetracycline biosynthesis: 1, 4
- Aflatoxin biosynthesis: 1, 4
- Zeatin biosynthesis: 1, 1
- Biosynthesis of ansamycins: 1, 2
- Ethylbenzene degradation: 1, 1
- Toluene degradation: 1, 1
- Linoleic acid metabolism: 1, 2
- Biosynthesis of type II polyketide products: 1, 1

Biomass reaction BIOMASS_REACTION: glycine + L-tyrosine zwitterion + L-aspartate(1-) + L-lysinium(1+) + L-threonine zwitterion + L-isoleucine zwitterion + L-leucine zwitterion + L-valine zwitterion + L-argininium(1+) + L-asparagine zwitterion + glutamate(1-) + L-glutamine zwitterion + L-proline + L-histidine zwitterion + L-alanine zwitterion + L-serine + L-cysteine zwitterion + L-methionine zwitterion + L-phenylalanine + L-tryptophan zwitterion + AMP + GMP(3-) + CMP + UMP(2-) + dAMP + dGMP(2-) + dCMP(2-) + dTMP + glycogen + ATP => ADP + phosphate + biomass